28188.12 (emmamglass/ProbioticsAndWomensHealth): Inositol phosphate metabolism
Organism: Capnocytophaga canimorsus
3 reactions and 3 genes.
The model file names no subsystems; reactions are grouped by the subsystem or pathway that their identifiers have in BiGG, VMH, KEGG or MetaCyc, so a group may be only a fragment of its pathway.
Gene identifiers with a prefix, such as ccm:Ccan_23510, appear to be sequence matches in KEGG and can belong to other species.

1. Myo-Inositol-Hexaphosphate 3-Phosphohydrolase (rxn28543_c), EC 3.1.3.62, 3.1.3.8
   Phytate + H2O <-> Inositol 1,2,4,5,6-pentakisphosphate + Phosphate  (cytosol)
   Genes: ccm:Ccan_23510

2. scyllo-inositol:NADP+ oxidoreductase (rxn16801_c), EC 1.1.1.-, 1.1.1.371
   scyllo-Inositol + NADP <-> 2-Inosose + NADPH + H+  (cytosol)
   Genes: fgi:OP10G_4641

3. Scyllo-Inositol:Nad+ Oxidoreductase (rxn16800_c), EC 1.1.1.-, 1.1.1.370
   scyllo-Inositol + NAD <-> NADH + H+ + 2-Inosose  (cytosol)
   Genes: bkw:BkAM31D_22510

Genes: ccm:Ccan_23510, fgi:OP10G_4641, bkw:BkAM31D_22510